Nucleotide salvage pathway in Clostridium symbiosum ATCC 14940
Subsystem of AGORA 1.03 Clostridium symbiosum ATCC 14940, a genome-scale metabolic model of Clostridium symbiosum ATCC 14940. It holds 4 reactions and 4 genes.

1. Adenine Phosphoribosyltransferase, EC 2.4.2.7, 2.4.2.8
   Adenine + 5-Phospho-alpha-D-ribose 1-diphosphate -> AMP + Diphosphate  (cytosol)
   Genes: g.215864.CDS.2027 or g.215864.CDS.3700

2. Guanine Phosphoribosyltransferase, EC 2.4.2.22, 2.4.2.7, 2.4.2.8
   Guanine + 5-Phospho-alpha-D-ribose 1-diphosphate -> GMP + Diphosphate  (cytosol)
   Genes: g.215864.CDS.3659

3. Hypoxanthine Phosphoribosyltransferase (Hypoxanthine), EC 2.4.2.8
   Hypoxanthine + 5-Phospho-alpha-D-ribose 1-diphosphate -> IMP + Diphosphate  (cytosol)
   Genes: g.215864.CDS.3659

4. uracil phosphoribosyltransferase, EC 2.4.2.9
   5-Phospho-alpha-D-ribose 1-diphosphate + uracil -> Diphosphate + UMP  (cytosol)
   Genes: g.215864.CDS.3832 and unknown gene